Biosynthesis of unsaturated fatty acids in Haemophilus influenzae F3031
Subsystem of Path2Models BMID000000141698, a genome-scale metabolic model of Haemophilus influenzae F3031. It holds 8 reactions and 8 genes.
The model assigns no subsystems; reactions are grouped by the KEGG pathway of their KEGG reaction, so a group may be only a fragment of its pathway. Arrows are two-way because the pipeline did not curate directions.

reaction | equation | compartment | EC | gene rule | PMID
R07765 | H(+) + NADH(2-) + (2E)-Octadecenoyl-[acp] ⇌ Octadecanoyl-[acyl-carrier protein] + NAD(+) | intracellular | 1.3.1.93 | HIBPF04560 | -
R07764 | H2O + (2E)-Octadecenoyl-[acp] ⇌ 3-Hydroxyoctadecanoyl-[acp] | intracellular | 4.2.1.134 | HIBPF12040 | -
R07763 | H(+) + 3-Oxostearoyl-[acp] + NADPH ⇌ 3-Hydroxyoctadecanoyl-[acp] + NADP(+) | intracellular | 1.1.1.100 | HIBPF19790 | -
R07759 | H(+) + 3-oxooctadecanoyl-CoA(4-) + NADPH ⇌ 3-hydroxyoctadecanoyl-CoA(4-) + NADP(+) | intracellular | 1.1.1.-, 1.1.1.211, 1.1.1.330 | HIBPF19790 | -
R07762 | CO(2) + 3-Oxostearoyl-[acp] + holo-[acyl-carrier protein] ⇌ carboxyacetyl-[acyl-carrier protein] + palmitoyl-[acyl-carrier protein] | intracellular | 2.3.1.179, 2.3.1.199, 2.3.1.41 | HIBPF08800 | -
Palmitoyl-CoA hydrolase | H2O + palmitoyl-CoA ⇌ H(+) + palmitate + CoA | intracellular | 3.1.2.2, 3.1.2.22 | HIBPF14810 or HIBPF00770 or HIBPF00020 or HIBPF19450 | -
Stearoyl-CoA hydrolase | H2O + stearoyl-CoA(4-) ⇌ H(+) + CoA + stearate | intracellular | 3.1.2.2, 3.1.2.20 | HIBPF00770 | -
Oleoyl-CoA hydrolase | H2O + oleoyl-CoA(4-) ⇌ H(+) + CoA + oleate | intracellular | 3.1.2.-, 3.1.2.2, 3.1.2.20 | HIBPF00770 | -

Genes: HIBPF04560, HIBPF12040, HIBPF19790, HIBPF08800, HIBPF14810, HIBPF00770, HIBPF00020, HIBPF19450